Novobiocin biosynthesis in Haematospirillum jordaniae
Subsystem of 1549855.20 (emmamglass/ProbioticsAndWomensHealth), a genome-scale metabolic model of Haematospirillum jordaniae. It holds 3 reactions and 1 gene.
The model file names no subsystems; reactions are grouped by the subsystem or pathway that their identifiers have in BiGG, VMH, KEGG or MetaCyc, so a group may be only a fragment of its pathway.

reaction | equation | compartment | EC | gene rule | PMID
rxn04584 | Coumermic acid + 2 dTDP-5-dimethyl-L-lyxose + 2 S-Adenosyl-L-methionine <-> Coumermycin D + 2 S-Adenosyl-homocysteine + 2 H+ + 2 dTDP | cytosol | - | ag:AAF67509 | -
rxn04590 | Novclobiocin 105 + S-Adenosyl-L-methionine <-> Novclobiocin 104 + S-Adenosyl-homocysteine + H+ | cytosol | - | ag:AAF67509 | -
rxn04587 | Desmethyldescarbamoylnovobiocin + S-Adenosyl-L-methionine <-> Descarbamoylnovobiocin + S-Adenosyl-homocysteine + H+ | cytosol | 2.1.1.285 | ag:AAF67509 | -